Sporosarcina_sp_MAG_01_testmultiplegenomes (TheMEMOLab/SalmonMicrobialGenomeAtlas_SMGA): Glycerophospholipid metabolism
Organism: an organism or community that the file does not name
5 reactions and 8 genes.
The model file names no subsystems; reactions are grouped by the subsystem or pathway that their identifiers have in BiGG, VMH, KEGG or MetaCyc, so a group may be only a fragment of its pathway.

reaction | equation | compartment | EC | gene rule | PMID
R_rxn00758: sn Glycero 3 phosphocholine glycerophosphohydrolase | H2O + Sn-Glycero-3-phosphocholine -> H+ + Glycerol 3-phosphate + Choline | cytosol | 3.1.4.2, 3.1.4.46 | Sporosarcina_sp._MAG_01__testmultiplegenomes.RAST.CDS.1120 or Sporosarcina_sp._MAG_01__testmultiplegenomes.RAST.CDS.213 or Sporosarcina_sp._MAG_01__testmultiplegenomes.RAST.CDS.1426 | -
R_rxn00611: sn Glycerol 3 phosphate NAD plus 2 oxidoreductase | NAD+ + Glycerol 3-phosphate <-> H+ + NADH + Dihydroxyacetone phosphate | cytosol | 1.1.1.8, 1.1.1.94 | Sporosarcina_sp._MAG_01__testmultiplegenomes.RAST.CDS.1779 | -
R_rxn00612: sn Glycerol 3 phosphate NADP plus 2 oxidoreductase | NADP+ + Glycerol 3-phosphate <-> H+ + NADPH + Dihydroxyacetone phosphate | cytosol | 1.1.1.94 | Sporosarcina_sp._MAG_01__testmultiplegenomes.RAST.CDS.1779 | -
R_rxn00616: sn Glycerol 3 phosphate acceptor 2 oxidoreductase | H+ + FAD + Glycerol 3-phosphate <-> FADH2 + Dihydroxyacetone phosphate | cytosol | 1.1.5.3, 1.1.99.5 | Sporosarcina_sp._MAG_01__testmultiplegenomes.RAST.CDS.977 or Sporosarcina_sp._MAG_01__testmultiplegenomes.RAST.CDS.879 or Sporosarcina_sp._MAG_01__testmultiplegenomes.RAST.CDS.1613 or Sporosarcina_sp._MAG_01__testmultiplegenomes.RAST.CDS.2284 | -
R_rxn01073: sn Glycero 3 phosphoethanolamine glycerophosphohydrolase | H2O + Sn-Glycero-3-phosphoethanolamine -> H+ + Glycerol 3-phosphate + Ethanolamine | cytosol | 3.1.4.2, 3.1.4.46 | Sporosarcina_sp._MAG_01__testmultiplegenomes.RAST.CDS.1426 or Sporosarcina_sp._MAG_01__testmultiplegenomes.RAST.CDS.213 or Sporosarcina_sp._MAG_01__testmultiplegenomes.RAST.CDS.1120 | -

Genes: Sporosarcina_sp._MAG_01__testmultiplegenomes.RAST.CDS.1779, Sporosarcina_sp._MAG_01__testmultiplegenomes.RAST.CDS.977, Sporosarcina_sp._MAG_01__testmultiplegenomes.RAST.CDS.879, Sporosarcina_sp._MAG_01__testmultiplegenomes.RAST.CDS.1613, Sporosarcina_sp._MAG_01__testmultiplegenomes.RAST.CDS.2284, Sporosarcina_sp._MAG_01__testmultiplegenomes.RAST.CDS.1120, Sporosarcina_sp._MAG_01__testmultiplegenomes.RAST.CDS.213, Sporosarcina_sp._MAG_01__testmultiplegenomes.RAST.CDS.1426